762966.3 (emmamglass/ProbioticsAndWomensHealth): Porphyrin and chlorophyll metabolism
Organism: Parasutterella excrementihominis YIT 11859
19 reactions and 27 genes.
The model file names no subsystems; reactions are grouped by the subsystem or pathway that their identifiers have in BiGG, VMH, KEGG or MetaCyc, so a group may be only a fragment of its pathway.
The model names genes by KEGG entries, such as bpsa:BBU_1201. These are probably homologs, not this organism's own genes.

- Nicotinate ribonucleotide + Dimethylbenzimidazole ⇌ Niacin + H+ + alpha-Ribazole 5'-phosphate in the cytosol. CobT (EC 2.4.2.21), encoded by bpsa:BBU_1201.
- alpha-Ribazole 5'-phosphate + H2O → alpha-Ribazole + Phosphate in the cytosol. alpha-ribazole 5-phosphate phosphatase (EC 3.1.3.73), encoded by tli:Tlie_0146 or kre:GWK63_00375.
- S-Adenosyl-L-methionine + Cobalt-precorrin 5B ⇌ S-Adenosyl-homocysteine + Cobalt-precorrin 6 + H+ in the cytosol. S-Adenosyl-L-Methionine:Cobalt-Precorrin-5B (C1)-Methyltransferase (EC 2.1.1.195), encoded by pth:PTH_0951 or fpr:FP2_02770 or fpa:FPR_29210 or fpra:CG447_11805.
- Precorrin 3B + S-Adenosyl-L-methionine ⇌ Precorrin 4 + S-Adenosyl-homocysteine + 2 H+ in the cytosol. S-Adenosyl-L-methionine:precorrin-3B C17-methyltransferase (EC 2.1.1.131), encoded by fva:FV113G1_14560.
- Cobalt-precorrin 3 + S-Adenosyl-L-methionine ⇌ Cobalt-precorrin 4 + S-Adenosyl-homocysteine + H+ in the cytosol. precorrin-3B C17-methyltransferase (EC 2.1.1.131), encoded by fva:FV113G1_14560.
- Co2+ + Hydrogenobyrinate diamide + H2O + ATP ⇌ Cob(II)yrinate diamide + ADP + Phosphate + 5 H+ in the cytosol. Hydrogenobyrinic-Acid-A,C-Diamide:Cobalt Cobalt-Ligase (Adp-Forming) (EC 6.6.1.2), encoded by tvi:Thivi_0579 or bbay:A4V04_01875.
- Sirohydrochlorin + Co2+ ⇌ Cobalt-precorrin 2 + 2 H+ in the cytosol. Anaerobic Cobalt Chelatase (EC 4.99.1.3), encoded by vbc:C5Q97_14600 or kal:KALB_1452.
- L-Glutamate1-semialdehyde ⇌ 5-Aminolevulinate in the cytosol. (S)-4-Amino-5-oxopentanoate 4,5-aminomutase (EC 5.4.3.8), encoded by bbay:A4V04_12005.
- 2 5-Aminolevulinate → 2 H2O + H+ + Porphobilinogen in the cytosol. 5-Aminolevulinate hydro-lyase(adding 5-aminolevulinate and (EC 4.2.1.24), encoded by bbay:A4V04_11465.
- 4 Porphobilinogen + H2O → 4 NH3 + Hydroxymethylbilane in the cytosol. (4-[2-carboxyethyl]-3-[carboxymethyl]pyrrol-2-yl)methyltransferase (hydrolysing) (EC 2.5.1.61, 4.3.1.8), encoded by bbay:A4V04_00905.
- Hydroxymethylbilane ⇌ UroporphyrinogenIII + H2O in the cytosol. Hydroxymethylbilane hydro-lyase(cyclizing) (EC 4.2.1.75), encoded by bbay:A4V04_00910.
- 4 H+ + UroporphyrinogenIII → 4 CO2 + CoproporphyrinogenIII in the cytosol. Uroporphyrinogen Iii Decarboxylase (EC 4.1.1.37), encoded by bbay:A4V04_10640.
- CoproporphyrinogenIII + 2 S-Adenosyl-L-methionine ⇌ ProtoporphyrinogenIX + 2 5'-Deoxyadenosine + 2 CO2 + 2 L-Methionine in the cytosol. Coproporphyrinogen-Iii:S-Adenosyl-L-Methionine Oxidoreductase(Decarboxylating) (EC 1.3.98.3, 1.3.99.22), encoded by spun:BFF78_19385 or dsf:UWK_01114 or ccoh:SAMEA4530647_0698 or tro:trd_1436 or bbay:A4V04_00735.
- ProtoporphyrinogenIX + 3 mql7 ⇌ Protoporphyrin + 3 Menaquinol in the cytosol. protoporphyrinogen IX:menaquinone oxidoreductase (EC 1.3.5.3), encoded by bbay:A4V04_12270.
- Protoporphyrin + Fe2+ ⇌ Heme + 2 H+ in the cytosol. FCLT (EC 4.99.1.1), encoded by bbay:A4V04_08120.
- UroporphyrinogenI + 4 H+ → CoproporphyrinogenI + 4 CO2 in the cytosol. RXN-10642 (EC 4.1.1.37), encoded by bbay:A4V04_10640.
- O2 + 4 H+ + 4 Fe2+ ⇌ 4 fe3 + 2 H2O in the cytosol. Ferroxidase, Iron Ii:Oxygen Oxidoreductase (EC 1.16.3.1), encoded by bmeg:BG04_3847 or thac:CSC3H3_12890.
- Cobalt-precorrin 8 ⇌ Cobyrinate + H+ in the cytosol. precorrin-8X methylmutase (EC 5.4.1.2, 5.4.99.60), encoded by syn:sll0794.
- Precorrin 8 + 3 H+ ⇌ Hydrogenobyrinate in the cytosol. Precorrin 8X 11,12-methylmutase (EC 5.4.1.2, 5.4.99.61), encoded by syn:sll0794.